Phenylalanine metabolism in an organism or community that the file does not name
Subsystem of allOutput (diCenzo-GC/S_meliloti_pSymA_swapping), a genome-scale metabolic model of an organism or community that the file does not name. It holds 6 reactions and 10 genes.
The model file names no subsystems; reactions are grouped by the subsystem or pathway that their identifiers have in BiGG, VMH, KEGG or MetaCyc, so a group may be only a fragment of its pathway.

1. L-Phenylalanine:2-oxoglutarate aminotransferase (rxn00493_c0), EC 2.6.1.1, 2.6.1.5, 2.6.1.57
   2-Oxoglutarate + L-Phenylalanine <-> L-Glutamate + Phenylpyruvate  (cytosol)
   Genes: (smc03885 and (smc02393 or smc00710)) or ((smc03885 and (smc02393 or smc00710)))

2. Phenylpyruvate:oxygen oxidoreductase (hydroxylating,decarboxylating) (rxn00999_c0), EC 1.13.11.27
   O2 + Phenylpyruvate -> CO2 + 2-Hydroxyphenylacetate  (cytosol)
   Genes: (smc03211 or Annotation_Ak83.CDS.9727) or ((smc03211))

3. L-Phenylalanine carboxy-lyase (rxn00497_c0), EC 4.1.1.28, 4.1.1.53
   H+ + L-Phenylalanine -> CO2 + Phenethylamine  (cytosol)
   Genes: Annotation_Ak83.CDS.9964

4. Succinyl-CoA:acetyl-CoA C-acyltransferase (rxn00598), EC 2.3.1.-, 2.3.1.16, 2.3.1.174
   Acetyl-CoA + Succinyl-CoA <-> CoA + 3-Oxoadipyl-CoA  (cytosol)
   Genes: Annotation_Ak83.CDS.9719

5. (S)-3-hydroxyacyl-CoA:NAD+ oxidoreductase (rxn04750_c0), EC 1.1.1.157, 1.1.1.35
   NAD + (3S)-3-Hydroxyadipyl-CoA <-> NADH + H+ + 3-Oxoadipyl-CoA  (cytosol)
   Genes: ((smc01638 or smc02227) and smc02227) or (((smc01638 or smc02227) and smc02227))

6. Phenylacetaldehyde:NAD+ oxidoreductase (rxn01840_c0), EC 1.2.1.39, 1.2.1.5
   NAD + H2O + alpha-Tolualdehyde <-> NADH + H+ + PACT  (cytosol)
   Genes: Annotation_Ak83.CDS.8544